Buchnera_aphidicola_str._APS_(Acyrthosiphon_pisum)_SEED_model (yw595/SEED): Exchange and demand reactions
Organism: Buchnera aphidicola str. APS (Acyrthosiphon pisum)
38 reactions.

Boundary reactions, extracellular, both ways: Guanosine; Mg_Mg; D-Mannose; ocdca; Urea; D-Mannitol; H+; Sorbitol; Zn2+; D-Glucosamine phosphate; Co2+; Gly-Gln; Maltose; Ca2+; Nicotinamide ribonucleotide; H2O; O2; D-Glucose; Cu2+; GLUM; CO2; Sulfate; D-Fructose; K+; Spermidine; Sucrose; Cl-; Phosphate; TRHL; Glycerol; Dulcose; fe3; N-Acetyl-D-glucosamine; Fe2+; Folate; N-Acetyl-D-mannosamine; Mn2+.

Boundary reactions, cytosol, both ways: Biomass.